MetaCyc:uracil degradation I (reductive) in an organism or community that the file does not name
Subsystem of Model Exported from COBRA Toolbox (emilpaulitz/PCM), a genome-scale metabolic model of an organism or community that the file does not name. It holds 5 reactions and 1 gene.

1. 3-ureidopropanoate amidohydrolase (R00905), EC 3.5.1.6
   H2O, water + H+, proton + 3-Ureidopropionate + 0.447002 prot_standard -> beta-Alanine + CO2, carbon dioxide + Ammonia  (chloroplast)
   Rhea 11184, 11185; KEGG R00905; MetaNetX MNXR96347
   Note: Evidence and GPR from Uniprot or BRENDA

2. 5,6-Dihydrouracil:NADP+ oxidoreductase (R00978), EC 1.3.1.2
   Nicotinamide adenine dinucleotide phosphate + 5,6-Dihydrouracil + 32.5326 prot_Q9LVI9 -> Nicotinamide adenine dinucleotide phosphate - reduced + H+, proton + Uracil  (chloroplast)
   Genes: At3g17810
   Rhea 18093, 18094; KEGG R00978; MetaNetX MNXR198955

3. 5,6-Dihydrouracil:NADP+ oxidoreductase (reversible) (R00978_REV), EC 1.3.1.2
   Nicotinamide adenine dinucleotide phosphate - reduced + H+, proton + Uracil + 8.13316 prot_Q9LVI9 -> Nicotinamide adenine dinucleotide phosphate + 5,6-Dihydrouracil  (chloroplast)
   Genes: At3g17810
   Rhea 18093, 18094; KEGG R00978; MetaNetX MNXR198955

4. 5,6-dihydrouracil amidohydrolase (R02269), EC 3.5.2.2
   H2O, water + 5,6-Dihydrouracil + 0.447002 prot_standard -> 3-Ureidopropionate  (chloroplast)
   Rhea 16121, 16122; KEGG R02269; MetaNetX MNXR97432
   Note: Evidence and GPR from Uniprot or BRENDA

5. 5,6-dihydrouracil amidohydrolase (reversible) (R02269_REV), EC 3.5.2.2
   3-Ureidopropionate + 0.447002 prot_standard -> H2O, water + 5,6-Dihydrouracil  (chloroplast)
   Rhea 16121, 16122; KEGG R02269; MetaNetX MNXR97432
   Note: Evidence and GPR from Uniprot or BRENDA